One subsystem of Dermacoccus_nishinomiyaensis (opencobra/cobratoolbox), a genome-scale metabolic model of Dermacoccus nishinomiyaensis: 29 reactions and 3 genes.

reaction | equation | compartment | EC | gene rule | PMID
3-Deoxy-D-manno-octulosonate synthase | pyruvate + D-Arabinose => 3-Deoxy-D-manno-2-octulosonate | cytosol | - | unknown gene | -
3-deoxy-manno-octulosonate cytidylyltransferase | CTP + 3-Deoxy-D-manno-2-octulosonate => Diphosphate + CMP-3-deoxy-D-manno-octulosonate | cytosol | 2.7.7.38 | g.244937.CDS.1830 | -
3-deoxy-D-manno-octulosonic acid transferase | CMP-3-deoxy-D-manno-octulosonate + KDO-lipid IV(A) <=> H+ + CMP + KDO(2)-lipid IV(A) | cytosol | - | unknown gene | -
Endotoxin Synthesis (lauroyl transferase) | Dodecanoyl-ACP (n-C12:0ACP) + KDO(2)-lipid IV(A) => acyl carrier protein + KDO(2)-lipid IV(A) with laurate | cytosol | 2.3.1.241 | unknown gene | -
Endotoxin Synthesis (myristoyl transferase) | Myristoyl-ACP (n-C14:0ACP) + KDO(2)-lipid IV(A) with laurate => acyl carrier protein + KDO(2)-lipid (A) | cytosol | 2.3.1.243 | unknown gene | -
heptosyltransferase I (LPS core synthesis) | ADP-L-glycero-D-manno-heptose + KDO(2)-lipid (A) => H+ + ADP + heptosyl-kdo2-lipidA | cytosol | 2.4 | unknown gene | -
heptosyltransferase II (LPS core synthesis) | ADP-L-glycero-D-manno-heptose + heptosyl-kdo2-lipidA => H+ + ADP + heptosyl-heptosyl-kdo2-lipidA | cytosol | 2 | unknown gene | -
LPS heptose kinase I (LPS core synthesis) | ATP + heptosyl-heptosyl-kdo2-lipidA => H+ + ADP + phospho-heptosyl-heptosyl-kdo2-lipidA | cytosol | - | unknown gene | -
heptosyltransferase III (LPS core synthesis) | ADP-L-glycero-D-manno-heptose + phospho-heptosyl-heptosyl-kdo2-lipidA => H+ + ADP + heptosyl-phospho-heptosyl-heptosyl-kdo2-lipidA | cytosol | - | unknown gene | -
LPS heptose kinase II (LPS core synthesis) | ATP + heptosyl-phospho-heptosyl-heptosyl-kdo2-lipidA => H+ + ADP + phospho-heptosyl-phospho-heptosyl-heptosyl-kdo2-lipidA | cytosol | - | unknown gene | -
3-deoxy-D-manno-octulosonic acid transferase III (LPS core biosynthesis) | CMP-3-deoxy-D-manno-octulosonate + phospho-heptosyl-phospho-heptosyl-heptosyl-kdo2-lipidA => H+ + CMP + kdo-phospho-heptosyl-phospho-heptosyl-heptosyl-kdo2-lipidA | cytosol | - | unknown gene | -
rhamnosyltransferase I (LPS core biosynthesis) | kdo-phospho-heptosyl-phospho-heptosyl-heptosyl-kdo2-lipidA + dTDP-L-rhamnose => H+ + dTDP + inner core oligosaccharide lipid A (E coli) | cytosol | - | unknown gene | -
glucosyltransferase I (LPS core synthesis) | UDPglucose + inner core oligosaccharide lipid A (E coli) => H+ + glucosyl-inner core oligosaccharide lipid A + UDP | cytosol | - | unknown gene | -
galactosyltransferase I (LPS core synthesis) | glucosyl-inner core oligosaccharide lipid A + UDPglucose => H+ + galactosyl-glucosyl-inner core oligosaccharide lipid A + UDP | cytosol | - | unknown gene | -
glucosyltransferase II (LPS core synthesis) | UDPglucose + galactosyl-glucosyl-inner core oligosaccharide lipid A => H+ + UDP + glucosyl-galactosyl-glucosyl-inner core oligosaccharide lipid A | cytosol | - | unknown gene | -
glucosyltransferase III (LPS core synthesis) | UDPglucose + glucosyl-galactosyl-glucosyl-inner core oligosaccharide lipid A => H+ + UDP + glucosyl-glucosyl-galactosyl-glucosyl-inner core oligosaccharide lipid A | cytosol | - | unknown gene | -
heptosyltransferase IV (LPS core synthesis) | ADP-L-glycero-D-manno-heptose + glucosyl-glucosyl-galactosyl-glucosyl-inner core oligosaccharide lipid A => H+ + ADP + core oligosaccharide lipid A | cytosol | 2.4.1.56 | unknown gene | -
3-deoxy-D-manno-octulosonic acid transferase | CMP-3-deoxy-D-manno-octulosonate + 2,3,23-Tetrakis(beta-hydroxymyristoyl)-D-glucosaminyl-1,6-beta-D-glucosamine 1,4-bisphosphate => H+ + KDO-lipid IV(A) + CMP | cytosol | 2.4.99.12 | unknown gene | -
sedoheptulose 7-phosphate isomerase (reversible) | Sedoheptulose 7-phosphate <=> D-Glycero-D-manno-heptose 7-phosphate | cytosol | - | unknown gene | -
D-glycero-D-manno-heptose 7-phosphate kinase | ATP + D-Glycero-D-manno-heptose 7-phosphate => H+ + ADP + D-Glycero-D-manno-heptose 1,7-bisphosphate | cytosol | - | unknown gene | -
D-glycero-D-manno-heptose 1,7-bisphosphate phosphatase | H2O + D-Glycero-D-manno-heptose 1,7-bisphosphate => phosphate + D-Glycero-D-manno-heptose 1-phosphate | cytosol | - | g.244937.CDS.1590 | -
D-glycero-D-manno-hepose 1-phosphate adenyltransferase | H+ + ATP + D-Glycero-D-manno-heptose 1-phosphate => Diphosphate + ADP-D-glycero-D-manno-heptose | cytosol | 2.7.7.70 | unknown gene | -
ADP-D-glycero-D-manno-heptose epimerase | ADP-D-glycero-D-manno-heptose => ADP-L-glycero-D-manno-heptose | cytosol | 5.1.3.20 | unknown gene | -
dTDP-4-dehydrorhamnose reductase, reversible | H+ + NADPH + dTDP-4-dehydro-6-deoxy-L-mannose(2-) <=> NADP+ + dTDP-L-rhamnose | cytosol | - | g.244937.CDS.393 or g.244937.CDS.393 | -
UDP-3-O-acetylglucosamine deacetylase | H2O + UDP-3-O-(3-hydroxytetradecanoyl)-N-acetylglucosamine => acetate + UDP-3-O-(3-hydroxytetradecanoyl)-D-glucosamine | cytosol | 3.5.1.108 | unknown gene | -
UDP-3-O-(3-hydroxymyristoyl)glucosamine acyltransferase | (R)-3-Hydroxytetradecanoyl-[acyl-carrier protein] + UDP-3-O-(3-hydroxytetradecanoyl)-D-glucosamine => H+ + acyl carrier protein + UDP-2,3-bis(3-hydroxytetradecanoyl)glucosamine | cytosol | 2.3.1.191 | unknown gene | -
Lipid A disaccaride synthase | 2,3-Bis(3-hydroxytetradecanoyl)-beta-D-glucosaminyl 1-phosphate + UDP-2,3-bis(3-hydroxytetradecanoyl)glucosamine => H+ + UDP + Lipid A Disaccharide | cytosol | 2.4.1.182 | unknown gene | -
Tetraacyldisaccharide 4kinase | ATP + Lipid A Disaccharide => H+ + ADP + 2,3,23-Tetrakis(beta-hydroxymyristoyl)-D-glucosaminyl-1,6-beta-D-glucosamine 1,4-bisphosphate | cytosol | 2.7.1.130 | unknown gene | -
UDP-sugar hydrolase | H2O + UDP-2,3-bis(3-hydroxytetradecanoyl)glucosamine => 2 H+ + UMP + 2,3-Bis(3-hydroxytetradecanoyl)-beta-D-glucosaminyl 1-phosphate | cytosol | 3.6.1.54 | unknown gene | -

Subsystem: Lipopolysaccharide biosynthesis